AGORA2 Staphylococcus aureus subsp aureus JH9: Tyrosine metabolism
Organism: Staphylococcus aureus subsp aureus JH9
3 reactions and 5 genes.

- NAD+ + Prephenate => 3-(4-hydroxyphenyl)pyruvate + CO2 + NADH in the cytosol. prephenate dehydrogenase (EC 1.3.1.12), encoded by 359786.13.1510_15.peg. MetaNetX MNXR4402.
- 2-Oxoglutarate + L-tyrosine <=> 3-(4-hydroxyphenyl)pyruvate + L-glutamate in the cytosol. Tyrosine Transaminase (EC 2.6.1.1, 2.6.1.5, 2.6.1.57, 2.6.1.9), encoded by 359786.13.134_21.peg or 359786.13.2107_21.peg or 359786.13.802_17.peg. KEGG R00734; MetaNetX MNXR105000.
- NADP+ + Prephenate => 3-(4-hydroxyphenyl)pyruvate + CO2 + NADPH in the cytosol. PrephenateNADP+ oxidoreductase(decarboxylating) (EC 1.3.1.13), encoded by SAURJH9_RS07585. MetaNetX MNXR4403.

Genes: 359786.13.1510_15.peg, SAURJH9_RS07585, 359786.13.134_21.peg, 359786.13.2107_21.peg, 359786.13.802_17.peg